Pathway: Biosynthesis of cofactors - Beutenbergia cavernae
KEGG pathway bcv01240
Organism: Beutenbergia cavernae (Prokaryotes > Bacteria > Actinomycetota > Beutenbergia)
The steps and any description are KEGG's general ones. This genome's genes are matched to them by orthology.
Class: Pathway map

Heme biosynthesis, bacteria, glutamyl-tRNA => coproporphyrin III => heme (module M00926, complete in this genome)
Step 1: L-Glutamyl-tRNA(Glu) => (S)-4-Amino-5-oxopentanoate. L-Glutamyl-tRNA(Glu) + NADPH + H+ <=> (S)-4-Amino-5-oxopentanoate + tRNA(Glu) + NADP+ (R04109, EC 1.2.1.70). Catalysed by glutamyl-tRNA reductase: Bcav_4009.
Step 2: (S)-4-Amino-5-oxopentanoate => 5-Aminolevulinate. 5-Aminolevulinate <=> (S)-4-Amino-5-oxopentanoate (R02272, EC 5.4.3.8). Catalysed by glutamate-1-semialdehyde 2,1-aminomutase: Bcav_1458, Bcav_4015.
Step 3: 5-Aminolevulinate => Porphobilinogen. 2 5-Aminolevulinate <=> Porphobilinogen + 2 H2O (R00036, EC 4.2.1.24). Catalysed by porphobilinogen synthase: Bcav_4014.
Step 4: Porphobilinogen => Hydroxymethylbilane. 4 Porphobilinogen + H2O <=> Hydroxymethylbilane + 4 Ammonia (R00084, EC 2.5.1.61). Catalysed by hydroxymethylbilane synthase: Bcav_4012.
Step 5: Hydroxymethylbilane => Uroporphyrinogen III. Hydroxymethylbilane <=> Uroporphyrinogen III + H2O (R03165, EC 4.2.1.75). Catalysed by uroporphyrinogen-III synthase: Bcav_2796, Bcav_4013.
Step 6: Uroporphyrinogen III => Coproporphyrinogen III. Uroporphyrinogen III <=> Coproporphyrinogen III + 4 CO2 (R03197, EC 4.1.1.37). Catalysed by uroporphyrinogen decarboxylase: Bcav_4010.
Step 7: Coproporphyrinogen III => Coproporphyrin III. Coproporphyrinogen III + 3 Oxygen <=> Coproporphyrin III + 3 Hydrogen peroxide (R04178, EC 1.3.3.15). Catalysed by protoporphyrinogen/coproporphyrinogen III oxidase: Bcav_4011.
Step 8: Coproporphyrin III => Fe-coproporphyrin III. Fe-coproporphyrin III + 2 H+ <=> Coproporphyrin III + Fe2+ (R11329, EC 4.99.1.9). Catalysed by protoporphyrin/coproporphyrin ferrochelatase: Bcav_1088.
Step 9: Fe-coproporphyrin III => Heme. Fe-coproporphyrin III + 2 Hydrogen peroxide <=> Heme + 2 CO2 + 4 H2O (R11522, EC 1.3.98.5). Catalysed by hydrogen peroxide-dependent heme synthase: Bcav_1089.

Siroheme biosynthesis, glutamyl-tRNA => siroheme (module M00846, complete in this genome)
Step 1: L-Glutamyl-tRNA(Glu) => (S)-4-Amino-5-oxopentanoate. Reaction R04109 (Bcav_4009), as in step 1 of module M00926.
Step 2: (S)-4-Amino-5-oxopentanoate => 5-Aminolevulinate. Reaction R02272 (Bcav_1458, Bcav_4015), as in step 2 of module M00926.
Step 3: 5-Aminolevulinate => Porphobilinogen. Reaction R00036 (Bcav_4014), as in step 3 of module M00926.
Step 4: Porphobilinogen => Hydroxymethylbilane. Reaction R00084 (Bcav_4012), as in step 4 of module M00926.
Step 5: Hydroxymethylbilane => Uroporphyrinogen III. Reaction R03165 (Bcav_2796, Bcav_4013), as in step 5 of module M00926.
Step 6: Uroporphyrinogen III => Precorrin 2. 2 S-Adenosyl-L-methionine + Uroporphyrinogen III <=> 2 S-Adenosyl-L-homocysteine + Precorrin 2 (R03194, EC 2.1.1.107). Catalysed by uroporphyrin-III C-methyltransferase / precorrin-2 dehydrogenase / sirohydrochlorin ferrochelatase: Bcav_2797.
Step 7: Precorrin 2 => Sirohydrochlorin. Precorrin 2 + NAD+ <=> Sirohydrochlorin + NADH + H+ (R03947, EC 1.3.1.76). Catalysed by uroporphyrin-III C-methyltransferase / precorrin-2 dehydrogenase / sirohydrochlorin ferrochelatase: Bcav_2797.
Step 8: Sirohydrochlorin => Siroheme. Siroheme + 2 H+ <=> Fe2+ + Sirohydrochlorin (R02864, EC 4.99.1.4). Catalysed by uroporphyrin-III C-methyltransferase / precorrin-2 dehydrogenase / sirohydrochlorin ferrochelatase: Bcav_2797.

Pyrimidine ribonucleotide biosynthesis, UMP => UDP/UTP,CDP/CTP (module M00052, complete in this genome)
Step 1: UMP <=> UDP. ATP + UMP <=> ADP + UDP (R00158, EC 2.7.4.22). Catalysed by uridylate kinase: Bcav_2505.
Step 2: UDP <=> UTP. ATP + UDP <=> ADP + UTP (R00156, EC 2.7.4.6). Catalysed by nucleoside-diphosphate kinase: Bcav_2558.
Step 3: UTP => CTP. ATP + UTP + Ammonia <=> ADP + Orthophosphate + CTP (R00571, EC 6.3.4.2). Catalysed by CTP synthase: Bcav_2349. Alternatively: ATP + UTP + L-Glutamine + H2O <=> ADP + Orthophosphate + CTP + L-Glutamate (R00573, EC 6.3.4.2). Catalysed by CTP synthase: Bcav_2349.
Step 4: CTP <=> CDP. ATP + CDP <=> ADP + CTP (R00570, EC 2.7.4.6). Catalysed by nucleoside-diphosphate kinase: Bcav_2558.

NAD biosynthesis, aspartate => quinolinate => NAD (module M00115, complete in this genome)
Step 1: L-Aspartate => Iminoaspartate. L-Aspartate + Oxygen <=> Iminoaspartate + Hydrogen peroxide (R00481, EC 1.4.3.16). Catalysed by L-aspartate oxidase: Bcav_2775.
Step 2: Iminoaspartate => Quinolinate. Quinolinate + 2 H2O + Orthophosphate <=> Iminoaspartate + Glycerone phosphate (R04292, EC 2.5.1.72). Catalysed by quinolinate synthase: Bcav_2776.
Step 3: Quinolinate => Nicotinate D-ribonucleotide. Nicotinate D-ribonucleotide + Diphosphate + CO2 <=> Quinolinate + 5-Phospho-alpha-D-ribose 1-diphosphate (R03348, EC 2.4.2.19). Catalysed by nicotinate-nucleotide pyrophosphorylase (carboxylating): Bcav_2774.
Step 4: Nicotinate D-ribonucleotide => Deamino-NAD+. ATP + Nicotinate D-ribonucleotide <=> Diphosphate + Deamino-NAD+ (R03005, EC 2.7.7.18). Catalysed by nicotinate-nucleotide adenylyltransferase: Bcav_1634.
Step 5: Deamino-NAD+ => NAD+. ATP + Deamino-NAD+ + L-Glutamine + H2O <=> AMP + Diphosphate + NAD+ + L-Glutamate (R00257, EC 6.3.5.1). Catalysed by NAD+ synthase (glutamine-hydrolysing): Bcav_1848.

Coenzyme A biosynthesis, pantothenate => CoA (module M00120, complete in this genome)
Step 1: Pantothenate => D-4'-Phosphopantothenate. ATP + Pantothenate <=> ADP + D-4'-Phosphopantothenate (R03018, EC 2.7.1.33). Catalysed by type I pantothenate kinase: Bcav_3100.
Step 2: D-4'-Phosphopantothenate => (R)-4'-Phosphopantothenoyl-L-cysteine. CTP + D-4'-Phosphopantothenate + L-Cysteine <=> CMP + Diphosphate + (R)-4'-Phosphopantothenoyl-L-cysteine (R04231, EC 6.3.2.5). Catalysed by phosphopantothenoylcysteine decarboxylase / phosphopantothenate---cysteine ligase: Bcav_2044.
Step 3: (R)-4'-Phosphopantothenoyl-L-cysteine => Pantetheine 4'-phosphate. (R)-4'-Phosphopantothenoyl-L-cysteine <=> Pantetheine 4'-phosphate + CO2 (R03269, EC 4.1.1.36). Catalysed by phosphopantothenoylcysteine decarboxylase / phosphopantothenate---cysteine ligase: Bcav_2044.
Step 4: Pantetheine 4'-phosphate => Dephospho-CoA. ATP + Pantetheine 4'-phosphate <=> Diphosphate + Dephospho-CoA (R03035, EC 2.7.7.3). Catalysed by pantetheine-phosphate adenylyltransferase: Bcav_1605.
Step 5: Dephospho-CoA => CoA. ATP + Dephospho-CoA <=> ADP + CoA (R00130, EC 2.7.1.24). Catalysed by dephospho-CoA kinase: Bcav_2187.

Adenine ribonucleotide biosynthesis, IMP => ADP,ATP (module M00049, complete in this genome)
Step 1: IMP => N6-(1,2-Dicarboxyethyl)-AMP. GTP + IMP + L-Aspartate <=> GDP + Orthophosphate + N6-(1,2-Dicarboxyethyl)-AMP (R01135, EC 6.3.4.4). Catalysed by adenylosuccinate synthase: Bcav_3635.
Step 2: N6-(1,2-Dicarboxyethyl)-AMP => AMP. N6-(1,2-Dicarboxyethyl)-AMP <=> Fumarate + AMP (R01083, EC 4.3.2.2). Catalysed by adenylosuccinate lyase: Bcav_3976.
Step 3: AMP => ADP. ATP + AMP <=> 2 ADP (R00127, EC 2.7.4.3). Catalysed by adenylate kinase: Bcav_3122.
Step 4: ADP => ATP. ATP + NDP <=> ADP + Nucleoside triphosphate (R00331, EC 2.7.4.6). Catalysed by nucleoside-diphosphate kinase: Bcav_2558.

Lipoic acid biosynthesis, plants and bacteria, octanoyl-ACP => dihydrolipoyl-E2/H (module M00881, complete in this genome)
Step 1: Octanoyl-[acp] => [Lipoyl-carrier protein E2]-N6-octanoyl-L-lysine. Octanoyl-[acp] + Lipoyl-carrier protein E2 <=> [Lipoyl-carrier protein E2]-N6-octanoyl-L-lysine + Acyl-carrier protein (R12427, EC 2.3.1.181). Catalysed by lipoyl(octanoyl) transferase: Bcav_1859.
Step 2: [Lipoyl-carrier protein E2]-N6-octanoyl-L-lysine => Enzyme N6-(dihydrolipoyl)lysine. [Lipoyl-carrier protein E2]-N6-octanoyl-L-lysine + [Fe-S] cluster scaffold protein carrying a [4Fe-4S]2+ cluster + 2 S-Adenosyl-L-methionine + 2 Reduced [2Fe-2S] ferredoxin + 8 H+ <=> Enzyme N6-(dihydrolipoyl)lysine + [Fe-S] cluster scaffold protein + 2 Hydrogen sulfide + 4 Fe2+ + 2 L-Methionine + 2 5'-Deoxyadenosine + 2 Oxidized [2Fe-2S] ferredoxin (R12423, EC 2.8.1.8). Catalysed by lipoyl synthase: Bcav_1858.
Step 3: From the substrate of step 1: Octanoyl-[acp] => [Glycine cleavage system H]-N6-octanoyl-L-lysine. Octanoyl-[acp] + Glycine cleavage system H <=> [Glycine cleavage system H]-N6-octanoyl-L-lysine + Acyl-carrier protein (R12428, EC 2.3.1.181). Catalysed by lipoyl(octanoyl) transferase: Bcav_1859.
Step 4: [Glycine cleavage system H]-N6-octanoyl-L-lysine => Dihydrolipoylprotein. [Glycine cleavage system H]-N6-octanoyl-L-lysine + [Fe-S] cluster scaffold protein carrying a [4Fe-4S]2+ cluster + 2 S-Adenosyl-L-methionine + 2 Reduced [2Fe-2S] ferredoxin + 8 H+ <=> Dihydrolipoylprotein + [Fe-S] cluster scaffold protein + 2 Hydrogen sulfide + 4 Fe2+ + 2 L-Methionine + 2 5'-Deoxyadenosine + 2 Oxidized [2Fe-2S] ferredoxin (R12424, EC 2.8.1.8). Catalysed by lipoyl synthase: Bcav_1858.

Heme biosynthesis, plants and bacteria, glutamate => heme (module M00121, partly present)
Step 1: L-Glutamate => L-Glutamyl-tRNA(Glu). tRNA(Glu) + L-Glutamate + ATP <=> L-Glutamyl-tRNA(Glu) + Diphosphate + AMP (R05578, EC 6.1.1.17). Catalysed by glutamyl-tRNA synthetase: Bcav_1565.
Step 2: L-Glutamyl-tRNA(Glu) => (S)-4-Amino-5-oxopentanoate. Reaction R04109 (Bcav_4009), as in step 1 of module M00926.
Step 3: (S)-4-Amino-5-oxopentanoate => 5-Aminolevulinate. Reaction R02272 (Bcav_1458, Bcav_4015), as in step 2 of module M00926.
Step 4: 5-Aminolevulinate => Porphobilinogen. Reaction R00036 (Bcav_4014), as in step 3 of module M00926.
Step 5: Porphobilinogen => Hydroxymethylbilane. Reaction R00084 (Bcav_4012), as in step 4 of module M00926.
Step 6: Hydroxymethylbilane => Uroporphyrinogen III. Reaction R03165 (Bcav_2796, Bcav_4013), as in step 5 of module M00926.
Step 7: Uroporphyrinogen III => Coproporphyrinogen III. Reaction R03197 (Bcav_4010), as in step 6 of module M00926.
Step 8: Coproporphyrinogen III => Protoporphyrinogen IX. Reaction R03220 or R06895. No gene is listed for this step.
Step 9: Protoporphyrinogen IX => Protoporphyrin. Protoporphyrinogen IX + 3 Oxygen <=> Protoporphyrin + 3 Hydrogen peroxide (R03222, EC 1.3.3.4). Catalysed by protoporphyrinogen/coproporphyrinogen III oxidase: Bcav_4011. Alternatively: Protoporphyrinogen IX + 3 Quinone <=> Protoporphyrin + 3 Hydroquinone (R09489, EC 1.3.5.3). Catalysed by menaquinone-dependent protoporphyrinogen oxidase: Bcav_2375.
Step 10: Protoporphyrin => Heme. Protoporphyrin + Fe2+ <=> Heme + 2 H+ (R00310, EC 4.98.1.1). Catalysed by protoporphyrin/coproporphyrin ferrochelatase: Bcav_1088.

Tetrahydrofolate biosynthesis, GTP => THF (module M00126, partly present)
Step 1: GTP => Formamidopyrimidine nucleoside triphosphate. GTP + H2O <=> Formamidopyrimidine nucleoside triphosphate (R00428, EC 3.5.4.16). Catalysed by GTP cyclohydrolase IA: Bcav_0703.
Step 2: Formamidopyrimidine nucleoside triphosphate => 2,5-Diaminopyrimidine nucleoside triphosphate. Formamidopyrimidine nucleoside triphosphate + H2O <=> 2,5-Diaminopyrimidine nucleoside triphosphate + Formate (R05046, EC 3.5.4.16). Catalysed by GTP cyclohydrolase IA: Bcav_0703.
Step 3: 2,5-Diaminopyrimidine nucleoside triphosphate <=> 2,5-Diamino-6-(5'-triphosphoryl-3',4'-trihydroxy-2'-oxopentyl)-amino-4-oxopyrimidine (R05048, EC 3.5.4.16). Catalysed by GTP cyclohydrolase IA: Bcav_0703.
Step 4: 2,5-Diamino-6-(5'-triphosphoryl-3',4'-trihydroxy-2'-oxopentyl)-amino-4-oxopyrimidine => 7,8-Dihydroneopterin 3'-triphosphate. 7,8-Dihydroneopterin 3'-triphosphate + H2O <=> 2,5-Diamino-6-(5'-triphosphoryl-3',4'-trihydroxy-2'-oxopentyl)-amino-4-oxopyrimidine (R04639, EC 3.5.4.16). Catalysed by GTP cyclohydrolase IA: Bcav_0703.
Step 5: 7,8-Dihydroneopterin 3'-triphosphate => Dihydroneopterin phosphate. Reaction R04638. No gene is listed for this step.
Step 6: Dihydroneopterin phosphate => 7,8-Dihydroneopterin. Reaction R04621. No gene is listed for this step.
- Alternative to steps 5-6: 7,8-Dihydroneopterin 3'-triphosphate => 7,8-Dihydroneopterin. 7,8-Dihydroneopterin 3'-triphosphate + 3 H2O <=> 7,8-Dihydroneopterin + 3 Orthophosphate (R04620, EC 3.1.3.1). Catalysed by alkaline phosphatase D: Bcav_1294, Bcav_1502, Bcav_2122, Bcav_2896, Bcav_3986.
Step 7: 7,8-Dihydroneopterin => 6-(Hydroxymethyl)-7,8-dihydropterin. 7,8-Dihydroneopterin <=> Glycolaldehyde + 6-(Hydroxymethyl)-7,8-dihydropterin (R03504, EC 4.1.2.25). Catalysed by dihydroneopterin aldolase / 2-amino-4-hydroxy-6-hydroxymethyldihydropteridine diphosphokinase: Bcav_0705.
Step 8: 6-(Hydroxymethyl)-7,8-dihydropterin => 6-Hydroxymethyl-7,8-dihydropterin diphosphate. ATP + 6-(Hydroxymethyl)-7,8-dihydropterin <=> AMP + 6-Hydroxymethyl-7,8-dihydropterin diphosphate (R03503, EC 2.7.6.3). Catalysed by dihydroneopterin aldolase / 2-amino-4-hydroxy-6-hydroxymethyldihydropteridine diphosphokinase: Bcav_0705.
Step 9: From the product of step 7: 6-(Hydroxymethyl)-7,8-dihydropterin => Dihydropteroate. 6-(Hydroxymethyl)-7,8-dihydropterin + 4-Aminobenzoate <=> Dihydropteroate + H2O (R03066, EC 2.5.1.15). Catalysed by dihydropteroate synthase: Bcav_0704.
Step 10: From the product of step 8: 6-Hydroxymethyl-7,8-dihydropterin diphosphate => Dihydropteroate. 6-Hydroxymethyl-7,8-dihydropterin diphosphate + 4-Aminobenzoate <=> Diphosphate + Dihydropteroate (R03067, EC 2.5.1.15). Catalysed by dihydropteroate synthase: Bcav_0704.
Step 11: Dihydropteroate => Dihydrofolate. ATP + Dihydropteroate + L-Glutamate <=> ADP + Orthophosphate + Dihydrofolate (R02237, EC 6.3.2.12, 6.3.2.17). Catalysed by dihydrofolate synthase / folylpolyglutamate synthase: Bcav_2567.
Step 12: Dihydrofolate <=> Tetrahydrofolate. Tetrahydrofolate + NAD+ <=> Dihydrofolate + NADH + H+ (R00936, EC 1.5.1.3). Catalysed by dihydrofolate reductase: Bcav_2865. Alternatively: Tetrahydrofolate + NADP+ <=> Dihydrofolate + NADPH + H+ (R00939, EC 1.5.1.3). Catalysed by dihydrofolate reductase: Bcav_2865.

Menaquinone biosynthesis, chorismate (+ polyprenyl-PP) => menaquinol (module M00116, partly present)
Step 1: Chorismate <=> Isochorismate (R01717, EC 5.4.4.2). Catalysed by menaquinone-specific isochorismate synthase: Bcav_3233.
Step 2: Isochorismate => 2-Succinyl-5-enolpyruvyl-6-hydroxy-3-cyclohexene-1-carboxylate. Isochorismate + 2-Oxoglutarate <=> 2-Succinyl-5-enolpyruvyl-6-hydroxy-3-cyclohexene-1-carboxylate + CO2 (R08165, EC 2.2.1.9). Catalysed by 2-succinyl-5-enolpyruvyl-6-hydroxy-3-cyclohexene-1-carboxylate synthase: Bcav_3235.
Step 3: 2-Succinyl-5-enolpyruvyl-6-hydroxy-3-cyclohexene-1-carboxylate => (1R,6R)-6-Hydroxy-2-succinylcyclohexa-2,4-diene-1-carboxylate. Reaction R08166. No gene is listed for this step.
Step 4: (1R,6R)-6-Hydroxy-2-succinylcyclohexa-2,4-diene-1-carboxylate => 2-Succinylbenzoate. 2-Succinylbenzoate + H2O <=> (1R,6R)-6-Hydroxy-2-succinylcyclohexa-2,4-diene-1-carboxylate (R04031, EC 4.2.1.113). Catalysed by o-succinylbenzoate synthase: Bcav_3236.
Step 5: 2-Succinylbenzoate => 2-Succinylbenzoyl-CoA. ATP + 2-Succinylbenzoate + CoA <=> AMP + Diphosphate + 2-Succinylbenzoyl-CoA (R04030, EC 6.2.1.26). Catalysed by o-succinylbenzoate---CoA ligase: Bcav_3247.
Step 6: 2-Succinylbenzoyl-CoA => 1,4-Dihydroxy-2-naphthoyl-CoA. 2-Succinylbenzoyl-CoA <=> 1,4-Dihydroxy-2-naphthoyl-CoA + H2O (R07263, EC 4.1.3.36). Catalysed by naphthoate synthase: Bcav_3243.
Step 7: 1,4-Dihydroxy-2-naphthoyl-CoA => 1,4-Dihydroxy-2-naphthoate. Reaction R07262. No gene is listed for this step.
Step 8: 1,4-Dihydroxy-2-naphthoate + all-trans-Polyprenyl diphosphate => Demethylmenaquinol. all-trans-Polyprenyl diphosphate + 1,4-Dihydroxy-2-naphthoate <=> Demethylmenaquinol + Diphosphate + CO2 (R10757, EC 2.5.1.74). Catalysed by 1,4-dihydroxy-2-naphthoate polyprenyltransferase: Bcav_3248.
Step 9: Demethylmenaquinol => Menaquinol. Demethylmenaquinol + S-Adenosyl-L-methionine <=> Menaquinol + S-Adenosyl-L-homocysteine (R09736, EC 2.1.1.163). Catalysed by demethylmenaquinone methyltransferase / 2-methoxy-6-polyprenyl-1,4-benzoquinol methylase: Bcav_3232.

De novo pyrimidine biosynthesis, glutamine (+ PRPP) => UMP (module M00051, partly present)
Step 1: L-Glutamine => Carbamoyl phosphate. 2 ATP + L-Glutamine + HCO3- + H2O <=> 2 ADP + Orthophosphate + L-Glutamate + Carbamoyl phosphate (R00575, EC 6.3.5.5). Catalysed by carbamoyl-phosphate synthase large subunit: Bcav_2038; carbamoyl-phosphate synthase small subunit: Bcav_2037.
Step 2: Carbamoyl phosphate => N-Carbamoyl-L-aspartate. Carbamoyl phosphate + L-Aspartate <=> Orthophosphate + N-Carbamoyl-L-aspartate (R01397, EC 2.1.3.2). Catalysed by aspartate carbamoyltransferase catalytic subunit: Bcav_2034.
Step 3: N-Carbamoyl-L-aspartate => (S)-Dihydroorotate. (S)-Dihydroorotate + H2O <=> N-Carbamoyl-L-aspartate (R01993, EC 3.5.2.3). Catalysed by dihydroorotase: Bcav_2035.
Step 4: (S)-Dihydroorotate => Orotate. (S)-Dihydroorotate + Quinone <=> Orotate + Hydroquinone (R01868, EC 1.3.5.2). Catalysed by dihydroorotate dehydrogenase: Bcav_1877.
Step 5: Orotate + 5-Phospho-alpha-D-ribose 1-diphosphate => Orotidine 5'-phosphate. Orotidine 5'-phosphate + Diphosphate <=> Orotate + 5-Phospho-alpha-D-ribose 1-diphosphate (R01870, EC 2.4.2.10). Catalysed by orotate phosphoribosyltransferase: Bcav_1830, Bcav_3646.
Step 6: Orotidine 5'-phosphate => UMP. Orotidine 5'-phosphate <=> UMP + CO2 (R00965, EC 4.1.1.23). Catalysed by orotidine-5'-phosphate decarboxylase: Bcav_2039.

Molybdenum cofactor biosynthesis, GTP => molybdenum cofactor (module M00880, partly present)
Step 1: GTP => (8S)-3',8-Cyclo-7,8-dihydroguanosine 5'-triphosphate. GTP + S-Adenosyl-L-methionine + Reduced acceptor <=> (8S)-3',8-Cyclo-7,8-dihydroguanosine 5'-triphosphate + 5'-Deoxyadenosine + L-Methionine + Acceptor (R09394, EC 4.1.99.22). Catalysed by GTP 3',8-cyclase: Bcav_1690.
Step 2: (8S)-3',8-Cyclo-7,8-dihydroguanosine 5'-triphosphate => Precursor Z. (8S)-3',8-Cyclo-7,8-dihydroguanosine 5'-triphosphate + H2O <=> Precursor Z + Diphosphate (R11372, EC 4.6.1.17). Catalysed by cyclic pyranopterin monophosphate synthase: Bcav_1694.
Step 3: Precursor Z => Molybdopterin. Precursor Z + 2 Thiocarboxy-[sulfur-carrier protein] <=> Molybdopterin + 2 Sulfur-carrier protein (R09395, EC 2.8.1.12). Catalysed by molybdopterin synthase catalytic subunit: Bcav_1693.
Step 4: Molybdopterin => Adenylated molybdopterin. Reaction R09726. No gene is listed for this step.
Step 5: Adenylated molybdopterin => Molybdoenzyme molybdenum cofactor. Adenylated molybdopterin + Molybdate <=> Molybdoenzyme molybdenum cofactor + AMP + H2O (R09735, EC 2.10.1.1). Catalysed by molybdopterin molybdotransferase: Bcav_0905, Bcav_1229.

C1-unit interconversion, prokaryotes (module M00140, partly present)
Step 1: Tetrahydrofolate => 5,10-Methylenetetrahydrofolate. 5,10-Methylenetetrahydrofolate + Glycine + H2O <=> Tetrahydrofolate + L-Serine (R00945, EC 2.1.2.1). Catalysed by glycine hydroxymethyltransferase: Bcav_2989.
Step 2: 5,10-Methylenetetrahydrofolate <=> 5,10-Methenyltetrahydrofolate. 5,10-Methylenetetrahydrofolate + NADP+ <=> 5,10-Methenyltetrahydrofolate + NADPH (R01220, EC 1.5.1.5). Catalysed by methylenetetrahydrofolate dehydrogenase (NADP+) / methenyltetrahydrofolate cyclohydrolase: Bcav_2988.
Step 3: 5,10-Methenyltetrahydrofolate <=> 10-Formyltetrahydrofolate. 5,10-Methenyltetrahydrofolate + H2O <=> 10-Formyltetrahydrofolate + H+ (R01655, EC 3.5.4.9). Catalysed by methylenetetrahydrofolate dehydrogenase (NADP+) / methenyltetrahydrofolate cyclohydrolase: Bcav_2988.
Step 4: 10-Formyltetrahydrofolate => Tetrahydrofolate. Reaction R00943. No gene is listed for this step.

Pantothenate biosynthesis, valine/L-aspartate => pantothenate (module M00119, partly present)
Step 1: L-Valine <=> 3-Methyl-2-oxobutanoic acid. L-Valine + 2-Oxoglutarate <=> 3-Methyl-2-oxobutanoic acid + L-Glutamate (R01214, EC 2.6.1.42). Catalysed by branched-chain amino acid aminotransferase: Bcav_1418, Bcav_1977.
Step 2: 3-Methyl-2-oxobutanoic acid => 2-Dehydropantoate. 5,10-Methylenetetrahydrofolate + 3-Methyl-2-oxobutanoic acid + H2O <=> Tetrahydrofolate + 2-Dehydropantoate (R01226, EC 2.1.2.11). Catalysed by 3-methyl-2-oxobutanoate hydroxymethyltransferase: Bcav_1847.
Step 3: 2-Dehydropantoate => (R)-Pantoate. (R)-Pantoate + NADP+ <=> 2-Dehydropantoate + NADPH + H+ (R02472, EC 1.1.1.169). Catalysed by 2-dehydropantoate 2-reductase: Bcav_4029.
Step 4: New starting compound: L-Aspartate => beta-Alanine. Reaction R00489. No gene is listed for this step.
Step 5: (R)-Pantoate + beta-Alanine => Pantothenate. Reaction R02473. No gene is listed for this step.

Further reactions
- Malonyl-[acp] methyl ester => 3-Ketoglutaryl-[acp] methyl ester. Malonyl-[acp] methyl ester + Malonyl-[acyl-carrier protein] <=> 3-Ketoglutaryl-[acp] methyl ester + CO2 + Acyl-carrier protein (R10115, EC 2.3.1.179). Catalysed by 3-oxoacyl-[acyl-carrier-protein] synthase II: Bcav_1804.
- 3-Ketoglutaryl-[acp] methyl ester => 3-Hydroxyglutaryl-[acp] methyl ester. 3-Ketoglutaryl-[acp] methyl ester + NADPH + H+ <=> 3-Hydroxyglutaryl-[acp] methyl ester + NADP+ (R10116, EC 1.1.1.100). Catalysed by 3-oxoacyl-[acyl-carrier protein] reductase: Bcav_2376, Bcav_3586, Bcav_4193.
- Glutaryl-[acp] methyl ester => 3-Ketopimeloyl-[acp] methyl ester. Glutaryl-[acp] methyl ester + Malonyl-[acyl-carrier protein] <=> 3-Ketopimeloyl-[acp] methyl ester + CO2 + Acyl-carrier protein (R10119, EC 2.3.1.179). Catalysed by 3-oxoacyl-[acyl-carrier-protein] synthase II: Bcav_1804.
- 3-Ketopimeloyl-[acp] methyl ester => 3-Hydroxypimeloyl-[acp] methyl ester. 3-Ketopimeloyl-[acp] methyl ester + NADPH + H+ <=> 3-Hydroxypimeloyl-[acp] methyl ester + NADP+ (R10120, EC 1.1.1.100). Catalysed by 3-oxoacyl-[acyl-carrier protein] reductase: Bcav_2376, Bcav_3586, Bcav_4193.
- 6,7-Dimethyl-8-(D-ribityl)lumazine => Riboflavin. 2 6,7-Dimethyl-8-(D-ribityl)lumazine <=> Riboflavin + 5-Amino-6-(1-D-ribitylamino)uracil (R00066, EC 2.5.1.9). Catalysed by riboflavin synthase: Bcav_1765.
- Riboflavin => FMN. ATP + Riboflavin <=> ADP + FMN (R00549, EC 2.7.1.26). Catalysed by riboflavin kinase / FMN adenylyltransferase: Bcav_2486.
- FMN => FAD. ATP + FMN <=> Diphosphate + FAD (R00161, EC 2.7.7.2). Catalysed by riboflavin kinase / FMN adenylyltransferase: Bcav_2486.
- Thiamin monophosphate => Thiamin diphosphate. ATP + Thiamin monophosphate <=> ADP + Thiamin diphosphate (R00617, EC 2.7.4.16). Catalysed by thiamine-monophosphate kinase: Bcav_1597.
- 2-Methoxy-6-all-trans-polyprenyl-1,4-benzoquinol => 5-Methoxy-2-methyl-3-(all-trans-polyprenyl)benzene-1,4-diol. S-Adenosyl-L-methionine + 2-Methoxy-6-all-trans-polyprenyl-1,4-benzoquinol <=> S-Adenosyl-L-homocysteine + 5-Methoxy-2-methyl-3-(all-trans-polyprenyl)benzene-1,4-diol (R09737, EC 2.1.1.201). Catalysed by demethylmenaquinone methyltransferase / 2-methoxy-6-polyprenyl-1,4-benzoquinol methylase: Bcav_3232.
- 2,5-Diamino-6-(5-phospho-D-ribosylamino)pyrimidin-4(3H)-one => 2,5-Diamino-6-(5-phospho-D-ribitylamino)pyrimidin-4(3H)-one. 2,5-Diamino-6-(5-phospho-D-ribosylamino)pyrimidin-4(3H)-one + NADH + H+ <=> 2,5-Diamino-6-(5-phospho-D-ribitylamino)pyrimidin-4(3H)-one + NAD+ (R09375, EC 1.1.1.302). Catalysed by 2,5-diamino-6-(ribosylamino)-4(3H)-pyrimidinone 5'-phosphate reductase: Bcav_0207.
- 2,5-Diamino-6-(5-phospho-D-ribosylamino)pyrimidin-4(3H)-one => 2,5-Diamino-6-(5-phospho-D-ribitylamino)pyrimidin-4(3H)-one. 2,5-Diamino-6-(5-phospho-D-ribosylamino)pyrimidin-4(3H)-one + NADPH + H+ <=> 2,5-Diamino-6-(5-phospho-D-ribitylamino)pyrimidin-4(3H)-one + NADP+ (R09376, EC 1.1.1.302). Catalysed by 2,5-diamino-6-(ribosylamino)-4(3H)-pyrimidinone 5'-phosphate reductase: Bcav_0207.
- L-Tryptophan => L-Formylkynurenine. L-Tryptophan + Oxygen <=> L-Formylkynurenine (R00678, EC 1.13.11.11). Catalysed by tryptophan 2,3-dioxygenase: Bcav_0960.
- D-Fructose 6-phosphate => D-Mannose 6-phosphate. D-Mannose 6-phosphate <=> D-Fructose 6-phosphate (R00772, EC 5.3.1.8). Catalysed by mannose-6-phosphate isomerase: Bcav_0860, Bcav_1172.
- D-Glucose 1-phosphate => UDP-glucose. UTP + D-Glucose 1-phosphate <=> Diphosphate + UDP-glucose (R00289, EC 2.7.7.9). Catalysed by UTP--glucose-1-phosphate uridylyltransferase: Bcav_2111.
- UDP-glucose => UDP-glucuronate. UDP-glucose + H2O + 2 NAD+ <=> UDP-glucuronate + 2 NADH + 2 H+ (R00286, EC 1.1.1.22). Catalysed by UDPglucose 6-dehydrogenase: Bcav_1006, Bcav_1163.
- L-Gulonate => L-Gulono-1,4-lactone. L-Gulono-1,4-lactone + H2O <=> L-Gulonate (R02933, EC 3.1.1.17). Catalysed by gluconolactonase: Bcav_0231, Bcav_1414.
- 2-Oxo-3-hydroxy-4-phosphobutanoate <=> O-Phospho-4-hydroxy-L-threonine. O-Phospho-4-hydroxy-L-threonine + 2-Oxoglutarate <=> 2-Oxo-3-hydroxy-4-phosphobutanoate + L-Glutamate (R05085, EC 2.6.1.52). Catalysed by phosphoserine aminotransferase: Bcav_0880.
- Pyridoxine phosphate => Pyridoxal phosphate. Pyridoxine phosphate + Oxygen <=> Hydrogen peroxide + Pyridoxal phosphate (R00278, EC 1.4.3.5). Catalysed by pyridoxamine 5'-phosphate oxidase: Bcav_0497, Bcav_3790.
- Coenzyme F420-0 => Coenzyme F420-1. Coenzyme F420-0 + GTP + L-Glutamate <=> Coenzyme F420-1 + GDP + Orthophosphate (R09399, EC 6.3.2.31). Catalysed by coenzyme F420-0:L-glutamate ligase / coenzyme F420-1:gamma-L-glutamate ligase: Bcav_2586.
- Coenzyme F420-1 => Coenzyme F420. Coenzyme F420-1 + GTP + L-Glutamate <=> Coenzyme F420 + GDP + Orthophosphate (R09400, EC 6.3.2.34). Catalysed by coenzyme F420-0:L-glutamate ligase / coenzyme F420-1:gamma-L-glutamate ligase: Bcav_2586.
- (2R)-O-Phospho-3-sulfolactate => (2R)-3-Sulfolactate. (2R)-O-Phospho-3-sulfolactate + H2O <=> (2R)-3-Sulfolactate + Orthophosphate (R05789, EC 3.1.3.71). Catalysed by 2-phosphosulfolactate phosphatase: Bcav_1964.
- 3-Aminopropanal => beta-Alanine. 3-Aminopropanal + NAD+ + H2O <=> beta-Alanine + NADH + H+ (R00904, EC 1.2.1.3). Catalysed by aldehyde dehydrogenase (NAD+): Bcav_0209.
- D-Ribose 5-phosphate + D-Glyceraldehyde 3-phosphate + L-Glutamine => Pyridoxal phosphate. D-Ribose 5-phosphate + D-Glyceraldehyde 3-phosphate + L-Glutamine <=> Pyridoxal phosphate + L-Glutamate + 3 H2O + Orthophosphate (R10089, EC 4.3.3.6). Catalysed by pyridoxal 5'-phosphate synthase pdxS subunit: Bcav_1986; pyridoxal 5'-phosphate synthase pdxT subunit: Bcav_1988.
- Chorismate => 4-Amino-4-deoxychorismate. Chorismate + L-Glutamine <=> 4-Amino-4-deoxychorismate + L-Glutamate (R01716, EC 2.6.1.85). Catalysed by para-aminobenzoate synthetase component II: Bcav_0025.
- Phylloquinone => Phylloquinol. Phylloquinone + NADH + H+ <=> Phylloquinol + NAD+ (R03816, EC 1.6.5.2). Catalysed by NAD(P)H dehydrogenase (quinone): Bcav_1070, Bcav_2683.
- Heme => Heme O. Heme + H2O + trans,trans-Farnesyl diphosphate <=> Heme O + Diphosphate (R07411, EC 2.5.1.141). Catalysed by heme o synthase: Bcav_2160.
- Heme O => Heme A. Heme O + H2O + 2 Acceptor <=> Heme A + 2 Reduced acceptor (R07412, EC 1.17.99.9). Catalysed by heme a synthase: Bcav_2347.
- GTP => 7,8-Dihydroneopterin 3'-triphosphate. GTP + H2O <=> 7,8-Dihydroneopterin 3'-triphosphate + Formate (R00424, EC 3.5.4.16). Catalysed by GTP cyclohydrolase IA: Bcav_0703.
- Menaquinone => Menaquinol. Menaquinone + H+ + NADH <=> Menaquinol + NAD+ (R02964, EC 1.6.5.2). Catalysed by NAD(P)H dehydrogenase (quinone): Bcav_1070, Bcav_2683.
- NAD+ => NADP+. ATP + NAD+ <=> ADP + NADP+ (R00104, EC 2.7.1.23). Catalysed by NAD+ kinase: Bcav_2356.
- Dihydrofolate <=> Folate. Dihydrofolate + NAD+ <=> Folate + NADH + H+ (R02235, EC 1.5.1.3). Catalysed by dihydrofolate reductase: Bcav_2865.
- Folate => Tetrahydrofolate. Tetrahydrofolate + 2 NAD+ <=> Folate + 2 NADH + 2 H+ (R00937, EC 1.5.1.3). Catalysed by dihydrofolate reductase: Bcav_2865.
- Tetrahydrofolate <=> THF-L-glutamate. ATP + Tetrahydrofolate + L-Glutamate <=> ADP + Orthophosphate + THF-L-glutamate (R00942, EC 6.3.2.17). Catalysed by dihydrofolate synthase / folylpolyglutamate synthase: Bcav_2567.
- Folate => Tetrahydrofolate. Tetrahydrofolate + 2 NADP+ <=> Folate + 2 NADPH + 2 H+ (R00940, EC 1.5.1.3). Catalysed by dihydrofolate reductase: Bcav_2865.
- Dihydrofolate <=> Folate. Dihydrofolate + NADP+ <=> Folate + NADPH + H+ (R02236, EC 1.5.1.3). Catalysed by dihydrofolate reductase: Bcav_2865.
- Enzyme N6-(dihydrolipoyl)lysine <=> Enzyme N6-(lipoyl)lysine. Enzyme N6-(dihydrolipoyl)lysine + NAD+ <=> Enzyme N6-(lipoyl)lysine + NADH + H+ (R07618, EC 1.8.1.4). Catalysed by dihydrolipoyl dehydrogenase: Bcav_0507, Bcav_1863.
- Pyridoxal <=> Pyridoxal phosphate. ATP + Pyridoxal <=> ADP + Pyridoxal phosphate (R00174, EC 2.7.1.35). Catalysed by pyridoxine kinase: Bcav_1150.
- L-Methionine => S-Adenosyl-L-methionine. Orthophosphate + Diphosphate + S-Adenosyl-L-methionine <=> ATP + L-Methionine + H2O (R00177, EC 2.5.1.6). Catalysed by S-adenosylmethionine synthetase: Bcav_2045.
- Nicotinamide => Nicotinate. Nicotinamide + H2O <=> Nicotinate + Ammonia (R01268, EC 3.5.1.19). Catalysed by nicotinamidase/pyrazinamidase: Bcav_0958.
- Nicotinate => Nicotinate D-ribonucleotide. Nicotinate D-ribonucleotide + Diphosphate + ADP + Orthophosphate <=> Nicotinate + 5-Phospho-alpha-D-ribose 1-diphosphate + ATP + H2O + H+ (R01724, EC 6.3.4.21). Catalysed by nicotinate phosphoribosyltransferase: Bcav_2742.
- Pyridoxine <=> Pyridoxine phosphate. ATP + Pyridoxine <=> ADP + Pyridoxine phosphate (R01909, EC 2.7.1.35). Catalysed by pyridoxine kinase: Bcav_1150.
- L-Cysteine => [Enzyme]-S-sulfanylcysteine. [Enzyme]-cysteine + L-Cysteine <=> [Enzyme]-S-sulfanylcysteine + L-Alanine (R07460, EC 2.8.1.7). Catalysed by cysteine desulfurase: Bcav_1361, Bcav_2773.
- Octanoic acid => [Lipoyl-carrier protein E2]-N6-octanoyl-L-lysine. ATP + Octanoic acid + Lipoyl-carrier protein E2 <=> [Lipoyl-carrier protein E2]-N6-octanoyl-L-lysine + AMP + Diphosphate (R12429, EC 6.3.1.20). Catalysed by lipoate---protein ligase: Bcav_1428.
- 7,8-Dihydrobiopterin => Tetrahydrobiopterin. Tetrahydrobiopterin + NADP+ <=> 7,8-Dihydrobiopterin + NADPH + H+ (R11765, EC 1.5.1.3). Catalysed by dihydrofolate reductase: Bcav_2865.
- THF-polyglutamate <=> THF-polyglutamate. ATP + THF-polyglutamate(n) + L-Glutamate <=> ADP + Orthophosphate + THF-polyglutamate(n+1) (R04241, EC 6.3.2.17). Catalysed by dihydrofolate synthase / folylpolyglutamate synthase: Bcav_2567.

Modules complete in this genome
- Adenine ribonucleotide biosynthesis, IMP => ADP,ATP (M00049)
- Pyrimidine ribonucleotide biosynthesis, UMP => UDP/UTP,CDP/CTP (M00052)
- NAD biosynthesis, aspartate => quinolinate => NAD (M00115)
- Coenzyme A biosynthesis, pantothenate => CoA (M00120)
- Siroheme biosynthesis, glutamyl-tRNA => siroheme (M00846)
- Lipoic acid biosynthesis, plants and bacteria, octanoyl-ACP => dihydrolipoyl-E2/H (M00881)
- Heme biosynthesis, bacteria, glutamyl-tRNA => coproporphyrin III => heme (M00926)
- Pyridoxal phosphate biosynthesis, R5P + glyceraldehyde-3P + glutamine => pyridoxal-P (M00916)
